Glycine, serine and threonine metabolism in Lacticaseibacillus rhamnosus
Subsystem of Lactobacillus rhamnosus strain Lrh15 (Tjmoutinho/Lactobacillus), a genome-scale metabolic model of Lacticaseibacillus rhamnosus. It holds 20 reactions and 23 genes.
The model file names no subsystems; reactions are grouped by the subsystem or pathway that their identifiers have in BiGG, VMH, KEGG or MetaCyc, so a group may be only a fragment of its pathway.

1. ATP:L-aspartate 4-phosphotransferase, EC 2.7.2.4
   ATP + L-Aspartate ⇌ ADP + 4-Phospho-L-aspartate  (cytosol)
   Genes: 47715_._147_._peg_._189 or 47715_._147_._peg_._503

2. L-Aspartate-4-semialdehyde:NADP+ oxidoreductase (phosphorylating), EC 1.2.1.11
   NADPH + H+ + 4-Phospho-L-aspartate → NADP + Phosphate + L-Aspartate4-semialdehyde  (cytosol)
   Genes: 47715_._147_._peg_._501 or 47715_._147_._peg_._501

3. L-Homoserine:NAD+ oxidoreductase, EC 1.1.1.3
   NAD + L-Homoserine ⇌ NADH + H+ + L-Aspartate4-semialdehyde  (cytosol)
   Genes: 47715_._147_._peg_._188 or 47715_._147_._peg_._188

4. L-Homoserine:NADP+ oxidoreductase, EC 1.1.1.3
   NADP + L-Homoserine ⇌ NADPH + H+ + L-Aspartate4-semialdehyde  (cytosol)
   Genes: 47715_._147_._peg_._188 or 47715_._147_._peg_._188

5. ATP:(R)-glycerate 3-phosphotransferase, EC 2.7.1.31
   ATP + Glycerate ⇌ ADP + H+ + 3-Phosphoglycerate  (cytosol)
   Genes: 47715_._147_._peg_._359

6. 3-Phospho-D-glycerate:NAD+ 2-oxidoreductase, EC 1.1.1.95
   NAD + 3-Phosphoglycerate ⇌ NADH + H+ + 3-Phosphonooxypyruvate  (cytosol)
   Genes: 47715_._147_._peg_._1140 or 47715_._147_._peg_._1760 or 47715_._147_._peg_._2368

7. D-Glycerate:NADP+ 2-oxidoreductase, EC 1.1.1.79, 1.1.1.81
   NADP + Glycerate ⇌ NADPH + H+ + Hydroxypyruvate  (cytosol)
   Genes: 47715_._147_._peg_._930 or 47715_._147_._peg_._930

8. D-Glycerate:NAD+ 2-oxidoreductase, EC 1.1.1.26, 1.1.1.29, 1.1.1.81
   NAD + Glycerate ⇌ NADH + H+ + Hydroxypyruvate  (cytosol)
   Genes: 47715_._147_._peg_._930 or 47715_._147_._peg_._930 or 47715_._147_._peg_._930

9. ATP:L-homoserine O-phosphotransferase, EC 2.7.1.39
   ATP + L-Homoserine ⇌ ADP + H+ + O-Phospho-L-homoserine  (cytosol)
   Genes: 47715_._147_._peg_._186

10. O-phospho-L-homoserine phosphate-lyase (adding water;L-threonine-forming), EC 4.2.3.1, 4.2.99.2
   H2O + O-Phospho-L-homoserine → Phosphate + L-Threonine  (cytosol)
   Genes: 47715_._147_._peg_._187

11. rxn12191, EC 1.1.1.-, 1.1.1.1
   NADP + Choline ⇌ NADPH + H+ + Betaine aldehyde  (cytosol)
   Genes: 47715_._147_._peg_._1348 or 47715_._147_._peg_._1727

12. choline dehydrogenase, EC 1.1.1.1
   NAD + Choline ⇌ NADH + H+ + Betaine aldehyde  (cytosol)
   Genes: 47715_._147_._peg_._1348 or 47715_._147_._peg_._1727

13. L-cystathionine cysteine-lyase (deaminating; 2-oxobutanoate-forming), EC 4.4.1.1
   H2O + Cystathionine → NH3 + L-Cysteine + 2-Oxobutyrate  (cytosol)
   Genes: 47715_._147_._peg_._380

14. S-Adenosyl-L-methionine:glycine N-methyltransferase, EC 2.1.1.156, 2.1.1.162, 2.1.1.20
   S-Adenosyl-homocysteine + H+ + Sarcosine → S-Adenosyl-L-methionine + Glycine  (cytosol)

15. 5,10-Methylenetetrahydrofolate:glycine hydroxymethyltransferase, EC 2.1.2.1
   H2O + Glycine + 5-10-Methylenetetrahydrofolate ⇌ L-Serine + Tetrahydrofolate  (cytosol)
   Genes: 47715_._147_._peg_._2551 or 47715_._147_._peg_._2552

16. L-serine ammonia-lyase, EC 4.2.1.13, 4.3.1.17, 4.3.1.19
   L-Serine → NH3 + Pyruvate  (cytosol)
   Genes: 47715_._147_._peg_._2295 and 47715_._147_._peg_._2296

17. L-serine hydro-lyase [adding 1-C-(indol-3-yl)glycerol 3-phosphate; L-tryptophan and glyceraldehyde-3-phosphate-forming], EC 4.2.1.20
   L-Serine + Indoleglycerol phosphate → H2O + L-Tryptophan + Glyceraldehyde3-phosphate  (cytosol)
   Genes: 47715_._147_._peg_._523 and 47715_._147_._peg_._524

18. S-aminomethyldihydrolipoylprotein:(6S)-tetrahydrofolate aminomethyltransferase (ammonia-forming), EC 2.1.2.10
   Tetrahydrofolate + S-Aminomethyldihydrolipoylprotein → NH3 + 5-10-Methylenetetrahydrofolate + Dihydrolipolprotein  (cytosol)
   Genes: 47715_._147_._peg_._2918 or 47715_._147_._peg_._2654

19. dihydrolipoylprotein:NAD+ oxidoreductase, EC 1.8.1.4
   NAD + Dihydrolipolprotein ⇌ NADH + H+ + Lipoylprotein  (cytosol)
   Genes: 47715_._147_._peg_._2918 or 47715_._147_._peg_._2918

20. L-Arginine:glycine amidinotransferase, EC 2.1.4.1
   Glycine + L-Arginine ⇌ Ornithine + Glycocyamine  (cytosol)
   Genes: 47715_._147_._peg_._2812

Genes: 47715_._147_._peg_._2295, 47715_._147_._peg_._2296, 47715_._147_._peg_._2918, 47715_._147_._peg_._189, 47715_._147_._peg_._503, 47715_._147_._peg_._359, 47715_._147_._peg_._2551, 47715_._147_._peg_._2552, 47715_._147_._peg_._188, 47715_._147_._peg_._501, 47715_._147_._peg_._930, 47715_._147_._peg_._186, 47715_._147_._peg_._2812, 47715_._147_._peg_._1348, 47715_._147_._peg_._1727, 47715_._147_._peg_._187, 47715_._147_._peg_._1140, 47715_._147_._peg_._1760, 47715_._147_._peg_._2368, 47715_._147_._peg_._2654, 47715_._147_._peg_._380, 47715_._147_._peg_._523, 47715_._147_._peg_._524